A KEGG organism pathway
Organism: Malus sylvestris (European crab apple) (Eukaryotes > Plants > Eudicots > Rose family)
Projected from a reference pathway through KEGG orthologs, so not all of it need apply to this organism.

[Reaction sequence 1]
1. alpha-D-Glucose => alpha-D-Glucose 6-phosphate. ATP + alpha-D-Glucose <=> ADP + alpha-D-Glucose 6-phosphate (R01786, EC 2.7.1.1). Catalysed by hexokinase: LOC126582773 (126582773), HKL1 (126591047), LOC126596520 (126596520), LOC126603382 (126603382), LOC126604984 (126604984), HXK3 (126605896), LOC126609778 (126609778), LOC126613770 (126613770), LOC126615050 (126615050).
2. alpha-D-Glucose 6-phosphate <=> D-Fructose 6-phosphate (R13199, EC 5.3.1.9). Catalysed by glucose-6-phosphate isomerase: 126603892, 126605416, 126631052, 126633428.
3. D-Fructose 6-phosphate => D-Fructose 1,6-bisphosphate. ATP + D-Fructose 6-phosphate <=> ADP + D-Fructose 1,6-bisphosphate (R00756, EC 2.7.1.11). Catalysed by 6-phosphofructokinase 1: 126582276, 126596787, 126602511, 126605262, 126612089, PFK2 (126624437), PFK4 (126630157), 126632736, 126633175.
4. D-Fructose 1,6-bisphosphate <=> Glycerone phosphate + D-Glyceraldehyde 3-phosphate (R01068, EC 4.1.2.13). Catalysed by fructose-bisphosphate aldolase, class I: 126584960, 126589583, 126590566, 126593510, 126593512, 126596507, 126599534, 126599535, 126607900, 126611826, 126614985, 126624687.
5. Glycerone phosphate <=> D-Glyceraldehyde 3-phosphate. D-Glyceraldehyde 3-phosphate <=> Glycerone phosphate (R01015, EC 5.3.1.1). Catalysed by triosephosphate isomerase (TIM): LOC126585821 (126585821), LOC126591222 (126591222), TIM (126621639), LOC126623773 (126623773), LOC126629625 (126629625).
6. D-Glyceraldehyde 3-phosphate <=> 3-Phospho-D-glyceroyl phosphate. D-Glyceraldehyde 3-phosphate + Orthophosphate + NAD+ <=> 3-Phospho-D-glyceroyl phosphate + NADH + H+ (R01061, EC 1.2.1.12). Catalysed by glyceraldehyde 3-phosphate dehydrogenase (phosphorylating): 126582224, 126586850, 126596217, 126607535, 126609835, 126624581, 126625006.
7. 3-Phospho-D-glyceroyl phosphate <=> 3-Phospho-D-glycerate. ATP + 3-Phospho-D-glycerate <=> ADP + 3-Phospho-D-glyceroyl phosphate (R01512, EC 2.7.2.3). Catalysed by phosphoglycerate kinase: 126586249, 126586365, 126617730, 126624578, 126624586.
8. 3-Phospho-D-glycerate <=> 2-Phospho-D-glycerate. 2-Phospho-D-glycerate <=> 3-Phospho-D-glycerate (R01518, EC 5.4.2.11, 5.4.2.12). Catalysed by 2,3-bisphosphoglycerate-dependent phosphoglycerate mutase: LOC126601867 (126601867), LOC126604244 (126604244), LOC126633403 (126633403), LOC126633867 (126633867); 2,3-bisphosphoglycerate-independent phosphoglycerate mutase: 126591871, 126619220; 2,3-bisphosphoglycerate-dependent phosphoglycerate mutase: 126605581, 126605584, 126613419.
9. 2-Phospho-D-glycerate <=> Phosphoenolpyruvate. 2-Phospho-D-glycerate <=> Phosphoenolpyruvate + H2O (R00658, EC 4.2.1.11). Catalysed by enolase 1/2/3: 126584251, 126593491, 126599446, 126600155, 126614909, 126626457.
10. Phosphoenolpyruvate => Pyruvate. ATP + Pyruvate <=> ADP + Phosphoenolpyruvate (R00200, EC 2.7.1.40). Catalysed by pyruvate kinase: LOC126584805 (126584805), LOC126586965 (126586965), LOC126589368 (126589368), LOC126593214 (126593214), LOC126596075 (126596075), PKP-ALPHA (126597380), LOC126599341 (126599341), LOC126606939 (126606939), LOC126608331 (126608331), LOC126613745 (126613745), LOC126616598 (126616598), LOC126617154 (126617154), LOC126622178 (126622178), PKP3 (126626469), LOC126628155 (126628155), LOC126628156 (126628156), LOC126629327 (126629327).

[Reaction sequence 2]
1. Acetyl-CoA + Oxaloacetate <=> Citrate. Citrate + CoA <=> Acetyl-CoA + H2O + Oxaloacetate (R00351, EC 2.3.3.1). Catalysed by citrate synthase: 126583226, 126598326, 126612052, 126628082.
2. Citrate => Isocitrate. Citrate <=> cis-Aconitate + H2O (R01325, EC 4.2.1.3). Catalysed by aconitate hydratase: LOC126583323 (126583323), LOC126589657 (126589657), LOC126604449 (126604449), LOC126612274 (126612274), LOC126617103 (126617103). Then: Isocitrate <=> cis-Aconitate + H2O (R01900, EC 4.2.1.3). Catalysed by aconitate hydratase: LOC126583323, LOC126589657, LOC126604449, LOC126612274, LOC126617103. Alternatively: Citrate <=> Isocitrate (R01324, EC 4.2.1.3). Catalysed by aconitate hydratase: LOC126583323, LOC126589657, LOC126604449, LOC126612274, LOC126617103.
3. Isocitrate => 2-Oxoglutarate. Isocitrate + NADP+ <=> Oxalosuccinate + NADPH + H+ (R01899, EC 1.1.1.42). Catalysed by isocitrate dehydrogenase: 126583511, 126610542, 126612506, 126622218, 126634282. Then: Oxalosuccinate <=> 2-Oxoglutarate + CO2 (R00268, EC 1.1.1.42). Catalysed by isocitrate dehydrogenase: 126583511, 126610542, 126612506, 126622218, 126634282. Alternatively: Isocitrate + NADP+ <=> 2-Oxoglutarate + CO2 + NADPH + H+ (R00267, EC 1.1.1.42). Catalysed by isocitrate dehydrogenase: 126583511, 126610542, 126612506, 126622218, 126634282. Alternatively: Isocitrate + NAD+ <=> 2-Oxoglutarate + CO2 + NADH + H+ (R00709, EC 1.1.1.41). Catalysed by isocitrate dehydrogenase (NAD+): 126587426, 126593784, 126602332, 126611911, 126617792, 126620953.
4. 2-Oxoglutarate + Enzyme N6-(lipoyl)lysine => [Dihydrolipoyllysine-residue succinyltransferase] S-succinyldihydrolipoyllysine. 2-Oxoglutarate + Thiamin diphosphate <=> 3-Carboxy-1-hydroxypropyl-ThPP + CO2 (R00621, EC 1.2.4.2). Catalysed by 2-oxoglutarate dehydrogenase E1 component: 126599223, 126629368, 126633876. Then: 3-Carboxy-1-hydroxypropyl-ThPP + Enzyme N6-(lipoyl)lysine <=> [Dihydrolipoyllysine-residue succinyltransferase] S-succinyldihydrolipoyllysine + Thiamin diphosphate (R03316, EC 1.2.4.2). Catalysed by 2-oxoglutarate dehydrogenase E1 component: 126599223, 126629368, 126633876. Alternatively: 2-Oxoglutarate + Enzyme N6-(lipoyl)lysine <=> [Dihydrolipoyllysine-residue succinyltransferase] S-succinyldihydrolipoyllysine + CO2 (R01700, EC 1.2.4.2). Catalysed by 2-oxoglutarate dehydrogenase E1 component: 126599223, 126629368, 126633876.
5. [Dihydrolipoyllysine-residue succinyltransferase] S-succinyldihydrolipoyllysine => Succinyl-CoA + Enzyme N6-(dihydrolipoyl)lysine. Succinyl-CoA + Enzyme N6-(dihydrolipoyl)lysine <=> CoA + [Dihydrolipoyllysine-residue succinyltransferase] S-succinyldihydrolipoyllysine (R02570, EC 2.3.1.61). Catalysed by 2-oxoglutarate dehydrogenase E2 component (dihydrolipoamide succinyltransferase): 126583351, 126612294, 126615869.
6. Enzyme N6-(dihydrolipoyl)lysine => Enzyme N6-(lipoyl)lysine. Enzyme N6-(dihydrolipoyl)lysine + NAD+ <=> Enzyme N6-(lipoyl)lysine + NADH + H+ (R07618, EC 1.8.1.4). Catalysed by dihydrolipoyl dehydrogenase: MTLPD2 (126595115), LOC126596626 (126596626), LOC126607044 (126607044), LOC126608458 (126608458).
7. Succinyl-CoA <=> Succinate. GTP + Succinate + CoA <=> GDP + Orthophosphate + Succinyl-CoA (R00432, EC 6.2.1.4). Catalysed by succinyl-CoA synthetase alpha subunit: LOC126599738 (126599738), LOC126625309 (126625309); succinyl-CoA synthetase beta subunit: LOC126585844 (126585844), LOC126622056 (126622056). Alternatively: ITP + Succinate + CoA <=> IDP + Orthophosphate + Succinyl-CoA (R00727, EC 6.2.1.4). Catalysed by succinyl-CoA synthetase alpha subunit: LOC126599738, LOC126625309; succinyl-CoA synthetase beta subunit: LOC126585844, LOC126622056.
8. Succinate <=> Fumarate. Quinone + Succinate <=> Hydroquinone + Fumarate (R02164, EC 1.3.5.1). Catalysed by succinate dehydrogenase (ubiquinone) flavoprotein subunit: 126600230, 126604822; succinate dehydrogenase (ubiquinone) iron-sulfur subunit: 126582347, 126611496; succinate dehydrogenase (ubiquinone) cytochrome b560 subunit: 126588622; succinate dehydrogenase (ubiquinone) subunit 4: sdh4 (73938926).
9. Fumarate <=> (S)-Malate. (S)-Malate <=> Fumarate + H2O (R01082, EC 4.2.1.2). Catalysed by fumarate hydratase, class II: LOC126590731 (126590731), LOC126616749 (126616749).
10. (S)-Malate <=> Oxaloacetate. (S)-Malate + NAD+ <=> Oxaloacetate + NADH + H+ (R00342, EC 1.1.1.37). Catalysed by malate dehydrogenase: 126584716, 126596270, 126607591, 126621245; malate dehydrogenase: 126589905, 126598921, 126603811, 126613768, 126614364, 126623254, MDH (126625844).

[Reaction sequence 3]
1. Phosphoenolpyruvate => Oxaloacetate. Orthophosphate + Oxaloacetate <=> H2O + Phosphoenolpyruvate + CO2 (R00345, EC 4.1.1.31). Catalysed by phosphoenolpyruvate carboxylase: 126582449, 126589924, 126594878, 126608729, 126612062, 126615261.
2. Oxaloacetate <=> L-Aspartate. L-Aspartate + 2-Oxoglutarate <=> Oxaloacetate + L-Glutamate (R00355, EC 2.6.1.1). Catalysed by aspartate aminotransferase, cytoplasmic: 126601379, 126631920, 126633405; aspartate aminotransferase, mitochondrial: ASP1 (126610250).
3. L-Aspartate <=> Oxaloacetate. Reaction R00355 (126601379, 126631920, 126633405, ASP1), as in step 2 of reaction sequence 3.
4. Oxaloacetate <=> (S)-Malate. Reaction R00342 (126584716, 126596270, 126607591, 126621245, 126589905, 126598921, 126603811, 126613768, 126614364, 126623254, MDH), as in step 10 of reaction sequence 2.
5. (S)-Malate <=> Pyruvate. (S)-Malate + NAD+ <=> Pyruvate + CO2 + NADH + H+ (R00214, EC 1.1.1.39). Catalysed by malate dehydrogenase (decarboxylating): 126613974, 126623689, 126627818, 126629316.
6. Pyruvate <=> L-Alanine. L-Alanine + 2-Oxoglutarate <=> Pyruvate + L-Glutamate (R00258, EC 2.6.1.2). Catalysed by alanine transaminase: 126612185, ALAAT2 (126634087); glutamate--glyoxylate aminotransferase: 126597621, 126608014.
7. L-Alanine <=> Pyruvate. Reaction R00258 (126612185, ALAAT2, 126597621, 126608014), as in step 6 of reaction sequence 3.
8. Pyruvate => Phosphoenolpyruvate. ATP + Pyruvate + Orthophosphate <=> AMP + Phosphoenolpyruvate + Diphosphate (R00206, EC 2.7.9.1). Catalysed by pyruvate, orthophosphate dikinase: 126597639, 126597641, 126606486, 126607690, 126607691.

[Reaction sequence 4]
1. beta-D-Glucose 6-phosphate => D-Glucono-1,5-lactone 6-phosphate. beta-D-Glucose 6-phosphate + NADP+ <=> D-Glucono-1,5-lactone 6-phosphate + NADPH + H+ (R02736, EC 1.1.1.363, 1.1.1.49). Catalysed by glucose-6-phosphate 1-dehydrogenase: 126582218, 126583306, 126597283, G6PD2 (126608687), 126612006, G6PD4 (126619383). Alternatively: beta-D-Glucose 6-phosphate + NAD+ <=> D-Glucono-1,5-lactone 6-phosphate + NADH + H+ (R10907, EC 1.1.1.363). Catalysed by glucose-6-phosphate 1-dehydrogenase: 126582218, 126583306, 126597283, G6PD2, 126612006, G6PD4.
2. D-Glucono-1,5-lactone 6-phosphate => 6-Phospho-D-gluconate. D-Glucono-1,5-lactone 6-phosphate + H2O <=> 6-Phospho-D-gluconate (R02035, EC 3.1.1.31). Catalysed by 6-phosphogluconolactonase: 126608498.
3. 6-Phospho-D-gluconate => D-Ribulose 5-phosphate. 6-Phospho-D-gluconate + NADP+ <=> D-Ribulose 5-phosphate + CO2 + NADPH + H+ (R01528, EC 1.1.1.44). Catalysed by 6-phosphogluconate dehydrogenase: LOC126582987 (126582987), LOC126598849 (126598849), LOC126611037 (126611037). Alternatively: 6-Phospho-D-gluconate + NAD+ <=> D-Ribulose 5-phosphate + CO2 + NADH + H+ (R10221, EC 1.1.1.343). Catalysed by 6-phosphogluconate dehydrogenase: LOC126582987, LOC126598849, LOC126611037.

[Reaction sequence 5]
1. Acetyl-CoA + Oxaloacetate <=> Citrate. Reaction R00351 (126583226, 126598326, 126612052, 126628082), as in step 1 of reaction sequence 2.
2. Citrate => cis-Aconitate. Reaction R01325 (LOC126583323, LOC126589657, LOC126604449, LOC126612274, LOC126617103), as in step 2 of reaction sequence 2.
3. cis-Aconitate => Isocitrate. Reaction R01900 (LOC126583323, LOC126589657, LOC126604449, LOC126612274, LOC126617103), as in step 2 of reaction sequence 2.
4. Isocitrate => Glyoxylate. Isocitrate <=> Succinate + Glyoxylate (R00479, EC 4.1.3.1). Catalysed by isocitrate/methylisocitrate lyase: ICL (126582905).
5. Acetyl-CoA + Glyoxylate <=> (S)-Malate. (S)-Malate + CoA <=> Acetyl-CoA + H2O + Glyoxylate (R00472, EC 2.3.3.9). Catalysed by malate synthase: MLS (126625349).
6. (S)-Malate <=> Oxaloacetate. Reaction R00342 (126584716, 126596270, 126607591, 126621245, 126589905, 126598921, 126603811, 126613768, 126614364, 126623254, MDH), as in step 10 of reaction sequence 2.

[Reaction sequence 6]
1. Phosphoenolpyruvate => Oxaloacetate. Reaction R00345 (126582449, 126589924, 126594878, 126608729, 126612062, 126615261), as in step 1 of reaction sequence 3.
2. Oxaloacetate <=> (S)-Malate. (S)-Malate + NADP+ <=> Oxaloacetate + NADPH + H+ (R00343, EC 1.1.1.82). Catalysed by malate dehydrogenase (NADP+): 126588000, 126628159.
3. (S)-Malate <=> Pyruvate + CO2. (S)-Malate + NADP+ <=> Pyruvate + CO2 + NADPH + H+ (R00216, EC 1.1.1.40). Catalysed by malate dehydrogenase (oxaloacetate-decarboxylating)(NADP+): 126582444, 126596316, 126601561, 126603845, 126611048, 126629480, 126632376.
4. Pyruvate => Phosphoenolpyruvate. Reaction R00206 (126597639, 126597641, 126606486, 126607690, 126607691), as in step 8 of reaction sequence 3.

[Reaction sequence 7]
1. 3-Phospho-D-glycerate => 3-Phosphonooxypyruvate. 3-Phospho-D-glycerate + NAD+ <=> 3-Phosphonooxypyruvate + NADH + H+ (R01513, EC 1.1.1.95). Catalysed by D-3-phosphoglycerate dehydrogenase / 2-oxoglutarate reductase: 126583895, 126585925, 126610994, 126621974.
2. 3-Phosphonooxypyruvate => O-Phospho-L-serine. O-Phospho-L-serine + 2-Oxoglutarate <=> 3-Phosphonooxypyruvate + L-Glutamate (R04173, EC 2.6.1.52). Catalysed by phosphoserine aminotransferase: 126581989, 126602355.
3. O-Phospho-L-serine => L-Serine. O-Phospho-L-serine + H2O <=> L-Serine + Orthophosphate (R00582, EC 3.1.3.3). Catalysed by phosphoserine phosphatase: LOC126627187 (126627187).

[Reaction sequence 8]
1. L-Serine => O-Acetyl-L-serine. L-Serine + Acetyl-CoA <=> O-Acetyl-L-serine + CoA (R00586, EC 2.3.1.30). Catalysed by serine O-acetyltransferase: 126589966, 126590551, 126599093, 126602358, 126613723, 126615537.
2. O-Acetyl-L-serine + Hydrogen sulfide => L-Cysteine. O-Acetyl-L-serine + Hydrogen sulfide <=> L-Cysteine + Acetate (R00897, EC 2.5.1.47). Catalysed by cysteine synthase: 126591078, 126592862, 126596040, 126608561, 126616039, 126620136, 126620138, OASB (126625963); L-3-cyanoalanine synthase/ cysteine synthase: LOC126629085 (126629085), LOC126632106 (126632106).

[Reaction sequence 9 (genes listed for only part of it)]
1. D-Ribulose 1,5-bisphosphate => 2-Phosphoglycolate + 3-Phospho-D-glycerate. D-Ribulose 1,5-bisphosphate + Oxygen <=> 3-Phospho-D-glycerate + 2-Phosphoglycolate (R03140, EC 4.1.1.39). Catalysed by ribulose-bisphosphate carboxylase large chain: 126608071, rbcL (71712436); ribulose-bisphosphate carboxylase small chain: 126582332, 126607195, RBCS3B (126610768).
2. 2-Phosphoglycolate => Glycolate. 2-Phosphoglycolate + H2O <=> Glycolate + Orthophosphate (R01334, EC 3.1.3.18). Catalysed by phosphoglycolate phosphatase: PGLP2 (126587654), 126591856, 126618374.
3. Glycolate + Oxygen <=> Glyoxylate + Hydrogen peroxide (R00475, EC 1.1.3.15). Catalysed by (S)-2-hydroxy-acid oxidase: 126634392.
4. Hydrogen peroxide => Oxygen. Reaction R00009. No gene is listed for this step.
5. From the product of step 3: Glyoxylate + L-Glutamate => 2-Oxoglutarate + Glycine. Glycine + 2-Oxoglutarate <=> Glyoxylate + L-Glutamate (R00372, EC 2.6.1.4, 2.6.1.44). Catalysed by alanine-glyoxylate transaminase / (R)-3-amino-2-methylpropionate-pyruvate transaminase: 126593163, AGT2 (126603933), 126617658; alanine-glyoxylate transaminase / serine-glyoxylate transaminase / serine-pyruvate transaminase: 126590883, 126615640; glutamate--glyoxylate aminotransferase: 126597621, 126608014.
Alternative to step 5: Glyoxylate => Glycine. L-Alanine + Glyoxylate <=> Pyruvate + Glycine (R00369, EC 2.6.1.44). Catalysed by alanine-glyoxylate transaminase / (R)-3-amino-2-methylpropionate-pyruvate transaminase: 126593163, AGT2, 126617658; alanine-glyoxylate transaminase / serine-glyoxylate transaminase / serine-pyruvate transaminase: 126590883, 126615640; glutamate--glyoxylate aminotransferase: 126597621, 126608014.
6. Glycine => L-Serine. 5,10-Methylenetetrahydrofolate + Glycine + H2O <=> Tetrahydrofolate + L-Serine (R00945, EC 2.1.2.1). Catalysed by glycine hydroxymethyltransferase: 126582096, 126586256, 126593307, 126603649, SHM7 (126604035), 126604178, 126610659, SHM4 (126618702), 126620096, 126632477.
7. L-Serine + Glyoxylate <=> Hydroxypyruvate + Glycine (R00588, EC 2.6.1.45). Catalysed by alanine-glyoxylate transaminase / serine-glyoxylate transaminase / serine-pyruvate transaminase: 126590883, 126615640.
8. Hydroxypyruvate => D-Glycerate. D-Glycerate + NAD+ <=> Hydroxypyruvate + NADH + H+ (R01388, EC 1.1.1.29). Catalysed by glycerate dehydrogenase: HPR (126623864). Alternatively: D-Glycerate + NADP+ <=> Hydroxypyruvate + NADPH + H+ (R01392, EC 1.1.1.79). Catalysed by glyoxylate/succinic semialdehyde reductase: GLYR1 (126599329).
9. D-Glycerate => 3-Phospho-D-glycerate. ATP + D-Glycerate <=> ADP + 3-Phospho-D-glycerate (R01514, EC 2.7.1.31). Catalysed by D-glycerate 3-kinase: LOC126610194 (126610194).
10. From the product of step 7: Glycine => Ammonia. Glycine + Tetrahydrofolate + NAD+ <=> 5,10-Methylenetetrahydrofolate + Ammonia + CO2 + NADH + H+ (R01221, EC 1.4.1.27). Catalysed by dihydrolipoyl dehydrogenase: MTLPD2, LOC126596626, LOC126607044, LOC126608458; glycine cleavage system T protein (aminomethyltransferase): LOC126586420 (126586420), LOC126621604 (126621604); glycine cleavage system H protein: 126586039, 126622174.

[Reaction sequence 10 (genes listed for only part of it)]
1. CO2 + D-Ribulose 1,5-bisphosphate => 3-Phospho-D-glycerate. D-Ribulose 1,5-bisphosphate + CO2 + H2O <=> 2 3-Phospho-D-glycerate (R00024, EC 4.1.1.39). Catalysed by ribulose-bisphosphate carboxylase large chain: 126608071, rbcL; ribulose-bisphosphate carboxylase small chain: 126582332, 126607195, RBCS3B.
2. 3-Phospho-D-glycerate <=> 3-Phospho-D-glyceroyl phosphate. Reaction R01512 (126586249, 126586365, 126617730, 126624578, 126624586), as in step 7 of reaction sequence 1.
3. 3-Phospho-D-glyceroyl phosphate <=> D-Glyceraldehyde 3-phosphate. Reaction R01061 (126582224, 126586850, 126596217, 126607535, 126609835, 126624581, 126625006), as in step 6 of reaction sequence 1.
4. D-Glyceraldehyde 3-phosphate <=> Glycerone phosphate. Reaction R01015 (LOC126585821, LOC126591222, TIM, LOC126623773, LOC126629625), as in step 5 of reaction sequence 1.
5. D-Glyceraldehyde 3-phosphate + Glycerone phosphate <=> D-Fructose 1,6-bisphosphate. Reaction R01068 (126584960, 126589583, 126590566, 126593510, 126593512, 126596507, 126599534, 126599535, 126607900, 126611826, 126614985, 126624687), as in step 4 of reaction sequence 1.
6. D-Fructose 1,6-bisphosphate => D-Fructose 6-phosphate. D-Fructose 1,6-bisphosphate + H2O <=> D-Fructose 6-phosphate + Orthophosphate (R00762, EC 3.1.3.11). Catalysed by fructose-1,6-bisphosphatase I: 126586757, 126592908, 126604741, 126617885, 126624039, 126624706.
7. D-Fructose 6-phosphate + D-Glyceraldehyde 3-phosphate <=> D-Erythrose 4-phosphate + D-Xylulose 5-phosphate. Reaction R01067. No gene is listed for this step.
8. D-Erythrose 4-phosphate + Glycerone phosphate => Sedoheptulose 1,7-bisphosphate. Sedoheptulose 1,7-bisphosphate <=> Glycerone phosphate + D-Erythrose 4-phosphate (R01829, EC 4.1.2.13). Catalysed by fructose-bisphosphate aldolase, class I: 126584960, 126589583, 126590566, 126593510, 126593512, 126596507, 126599534, 126599535, 126607900, 126611826, 126614985, 126624687.
9. From the product of step 7: D-Erythrose 4-phosphate + D-Fructose 6-phosphate <=> Sedoheptulose 7-phosphate + D-Glyceraldehyde 3-phosphate. Reaction R08575. No gene is listed for this step.
10. From the product of step 8: Sedoheptulose 1,7-bisphosphate => Sedoheptulose 7-phosphate. Sedoheptulose 1,7-bisphosphate + H2O <=> Sedoheptulose 7-phosphate + Orthophosphate (R01845, EC 3.1.3.37). Catalysed by sedoheptulose-bisphosphatase: 126586287, 126622012, 126623100, 126629539.
11. Sedoheptulose 7-phosphate + D-Glyceraldehyde 3-phosphate <=> D-Ribose 5-phosphate + D-Xylulose 5-phosphate. Reaction R01641. No gene is listed for this step.
12. D-Ribose 5-phosphate <=> D-Ribulose 5-phosphate (R01056, EC 5.3.1.6). Catalysed by ribose 5-phosphate isomerase A: 126592686, RPI2 (126596883).
13. From the product of step 11: D-Xylulose 5-phosphate <=> D-Ribulose 5-phosphate. Reaction R01529. No gene is listed for this step.
14. D-Ribulose 5-phosphate => D-Ribulose 1,5-bisphosphate. ATP + D-Ribulose 5-phosphate <=> ADP + D-Ribulose 1,5-bisphosphate (R01523, EC 2.7.1.19). Catalysed by phosphoribulokinase: PRK (126607223), LOC126625271 (126625271).

[Reaction sequence 11 (genes listed for only part of it)]
1. Propanoyl-CoA => Propenoyl-CoA. Propanoyl-CoA + Oxygen <=> Propenoyl-CoA + Hydrogen peroxide (R12356, EC 1.3.3.6). Catalysed by acyl-CoA oxidase: LOC126597486 (126597486), LOC126604241 (126604241), LOC126610360 (126610360), LOC126619404 (126619404), LOC126620013 (126620013), LOC126623032 (126623032).
2. Propenoyl-CoA => 3-Hydroxypropionyl-CoA. Reaction R03045. No gene is listed for this step.
3. 3-Hydroxypropionyl-CoA => 3-Hydroxypropanoate. 3-Hydroxypropanoate + CoA <=> 3-Hydroxypropionyl-CoA + H2O (R03158, EC 3.1.2.4). Catalysed by 3-hydroxyisobutyryl-CoA hydrolase: LOC126581881 (126581881), LOC126595664 (126595664), LOC126604749 (126604749), LOC126611082 (126611082), LOC126627673 (126627673), 126628791, 126630202, LOC126630395 (126630395), LOC126631679 (126631679).
4. 3-Hydroxypropanoate => 3-Oxopropanoate. 3-Hydroxypropanoate + NAD+ <=> 3-Oxopropanoate + NADH + H+ (R01608, EC 1.1.1.59). Catalysed by 3-hydroxyisobutyrate/3-hydroxypropionate dehydrogenase: 126624827.
5. 3-Oxopropanoate => Acetyl-CoA. 3-Oxopropanoate + CoA + NAD+ <=> Acetyl-CoA + CO2 + NADH + H+ (R00705, EC 1.2.1.18, 1.2.1.27). Catalysed by malonate-semialdehyde dehydrogenase (acetylating) / methylmalonate-semialdehyde dehydrogenase: ALDH6B2 (126582090), 126604166. Alternatively: 3-Oxopropanoate + CoA + NADP+ <=> Acetyl-CoA + CO2 + NADPH + H+ (R00706, EC 1.2.1.18). Catalysed by malonate-semialdehyde dehydrogenase (acetylating) / methylmalonate-semialdehyde dehydrogenase: ALDH6B2, 126604166.

[Reaction sequence 12 (genes listed for only part of it)]
1. Glycine + Lipoylprotein => [Protein]-S8-aminomethyldihydrolipoyllysine + CO2. Reaction R03425. No gene is listed for this step.
2. [Protein]-S8-aminomethyldihydrolipoyllysine + Tetrahydrofolate <=> Dihydrolipoylprotein + 5,10-Methylenetetrahydrofolate + Ammonia (R04125, EC 2.1.2.10). Catalysed by glycine cleavage system T protein (aminomethyltransferase): LOC126586420, LOC126621604.
3. Dihydrolipoylprotein => Lipoylprotein. Dihydrolipoylprotein + NAD+ <=> Lipoylprotein + NADH + H+ (R03815, EC 1.8.1.4). Catalysed by dihydrolipoyl dehydrogenase: MTLPD2, LOC126596626, LOC126607044, LOC126608458.
4. From the substrate of step 2: Glycine + Tetrahydrofolate => Ammonia + 5,10-Methylenetetrahydrofolate. Reaction R01221 (MTLPD2, LOC126596626, LOC126607044, LOC126608458, LOC126586420, LOC126621604, 126586039, 126622174), as in step 10 of reaction sequence 9.

[Further reactions]
Acetyl-CoA => Malonyl-CoA. ATP + Acetyl-CoA + HCO3- <=> ADP + Orthophosphate + Malonyl-CoA (R00742, EC 6.4.1.2). Catalysed by acetyl-CoA carboxylase, biotin carboxylase subunit: 126595826, 126602596, 126608252, 126620794; acetyl-CoA carboxylase carboxyl transferase subunit alpha: 126592894, 126618810; acetyl-CoA carboxylase carboxyl transferase subunit beta: accD (71712437); acetyl-CoA carboxylase biotin carboxyl carrier protein: 126582214, 126610446.
Succinate semialdehyde <=> 4-Hydroxybutanoic acid. 4-Hydroxybutanoic acid + NADP+ <=> Succinate semialdehyde + H+ + NADPH (R09281, EC 1.1.1.-). Catalysed by glyoxylate/succinic semialdehyde reductase: GLYR1.
Acetoacetyl-CoA <=> Acetyl-CoA. 2 Acetyl-CoA <=> CoA + Acetoacetyl-CoA (R00238, EC 2.3.1.9). Catalysed by acetyl-CoA C-acetyltransferase: 126586120, 126610892, 126634327.
Acetate => Acetyl-CoA. ATP + Acetate + CoA <=> AMP + Diphosphate + Acetyl-CoA (R00235, EC 6.2.1.1). Catalysed by acetyl-CoA synthetase: LOC126582802 (126582802), ACS (126610991); acetate/butyrate---CoA ligase: LOC126596975 (126596975), LOC126607809 (126607809).
Formate + Tetrahydrofolate => 10-Formyltetrahydrofolate. Tetrahydrofolate + Formate + ATP <=> ADP + Orthophosphate + 10-Formyltetrahydrofolate (R00943, EC 6.3.4.3). Catalysed by formate--tetrahydrofolate ligase: 126616194.
Oxaloacetate => Phosphoenolpyruvate. ATP + Oxaloacetate <=> ADP + Phosphoenolpyruvate + CO2 (R00341, EC 4.1.1.49). Catalysed by phosphoenolpyruvate carboxykinase (ATP): 126626240, 126631817.
D-Ribose 5-phosphate <=> 5-Phospho-alpha-D-ribose 1-diphosphate. ATP + D-Ribose 5-phosphate <=> AMP + 5-Phospho-alpha-D-ribose 1-diphosphate (R01049, EC 2.7.6.1). Catalysed by ribose-phosphate pyrophosphokinase: 126609836, 126625717, 126628804.
2-Oxoglutarate <=> L-Glutamate. L-Glutamate + NADP+ + H2O <=> 2-Oxoglutarate + Ammonia + NADPH + H+ (R00248, EC 1.4.1.3). Catalysed by glutamate dehydrogenase (NAD(P)+): GDH1 (126593096), 126600997, 126620046, 126621619, 126629172.
Pyruvate => Acetyl-CoA. Pyruvate + CoA + NAD+ <=> Acetyl-CoA + CO2 + NADH + H+ (R00209, EC 1.2.1.104). Catalysed by pyruvate dehydrogenase E1 component subunit alpha: 126596138, 126607883, 126622755, 126629813; pyruvate dehydrogenase E1 component subunit beta: 126596848, 126608328, 126623214; dihydrolipoyl dehydrogenase: MTLPD2, LOC126596626, LOC126607044, LOC126608458; pyruvate dehydrogenase E2 component (dihydrolipoyllysine-residue acetyltransferase): 126581905, 126588050, LTA2 (126595515), 126608248, 126611304, 126619212, 126622404, 126629129.
Butanoyl-CoA => Crotonoyl-CoA. Butanoyl-CoA + FAD <=> FADH2 + Crotonoyl-CoA (R01175, EC 1.3.3.6). Catalysed by acyl-CoA oxidase: LOC126597486, LOC126604241, LOC126610360, LOC126619404, LOC126620013, LOC126623032.
(S)-3-Hydroxybutanoyl-CoA <=> Acetoacetyl-CoA. (S)-3-Hydroxybutanoyl-CoA + NADP+ <=> Acetoacetyl-CoA + NADPH + H+ (R01976, EC 1.1.1.157). Catalysed by 3-hydroxybutyryl-CoA dehydrogenase: 126590572.
D-Glyceraldehyde 3-phosphate => 3-Phospho-D-glycerate. D-Glyceraldehyde 3-phosphate + NADP+ + H2O <=> 3-Phospho-D-glycerate + NADPH + H+ (R01058, EC 1.2.1.9). Catalysed by glyceraldehyde-3-phosphate dehydrogenase (NADP+): 126603592, 126613986.
2-Oxoglutarate => Succinyl-CoA. 2-Oxoglutarate + CoA + NAD+ <=> Succinyl-CoA + CO2 + NADH + H+ (R08549, EC 1.2.1.105). Catalysed by 2-oxoglutarate dehydrogenase E1 component: 126599223, 126629368, 126633876; dihydrolipoyl dehydrogenase: MTLPD2, LOC126596626, LOC126607044, LOC126608458; 2-oxoglutarate dehydrogenase E2 component (dihydrolipoamide succinyltransferase): 126583351, 126612294, 126615869.
alpha-D-Glucose 6-phosphate <=> beta-D-Fructose 6-phosphate (R02740, EC 5.3.1.9). Catalysed by glucose-6-phosphate isomerase: 126603892, 126605416, 126631052, 126633428.
L-Serine => Ammonia + Pyruvate. L-Serine <=> Pyruvate + Ammonia (R00220, EC 4.3.1.19). Catalysed by threonine dehydratase: LOC126591443 (126591443), OMR1 (126592603).
Formate => CO2. Formate + NAD+ <=> H+ + CO2 + NADH (R00519, EC 1.17.1.9). Catalysed by formate dehydrogenase: 126583552.
D-Gluconic acid => 6-Phospho-D-gluconate. ATP + D-Gluconic acid <=> ADP + 6-Phospho-D-gluconate (R01737, EC 2.7.1.12). Catalysed by gluconokinase: LOC126628718 (126628718), LOC126632957 (126632957).
Formaldehyde => Formate. S-Formylglutathione + H2O <=> Formate + Glutathione (R00527, EC 3.1.2.12). Catalysed by S-formylglutathione hydrolase: SFGH (126598635).
Formaldehyde => Formate. S-(Hydroxymethyl)glutathione + NAD+ <=> S-Formylglutathione + NADH + H+ (R06983, EC 1.1.1.284). Catalysed by S-(hydroxymethyl)glutathione dehydrogenase / alcohol dehydrogenase: 126585094, 126605984, 126621828, 126626175.
Formamide => Formate + Ammonia. Formamide + H2O <=> Formate + Ammonia (R00524, EC 3.5.1.49). Catalysed by formamidase: 126602059.

This pathway is Carbon metabolism - Malus sylvestris (European crab apple).
KEGG pathway msyl01200
Class: Pathway map

Carbon metabolism is the most basic aspect of life. This map presents an overall view of central carbon metabolism, where the number of carbons is shown for each compound denoted by a circle, excluding a cofactor (CoA, CoM, THF, or THMPT) that is replaced by an asterisk. The map contains carbon utilization pathways of glycolysis (map00010), pentose phosphate pathway (map00030), and citrate cycle (map00020), and six known carbon fixation pathways (map00710 and map00720) as well as some pathways of methane metabolism (map00680). The six carbon fixation pathways are: (1) reductive pentose phosphate cycle (Calvin cycle) in plants and cyanobacteria that perform oxygenic photosynthesis, (2) reductive citrate cycle in photosynthetic green sulfur bacteria and some chemolithoautotrophs, (3) 3-hydroxypropionate bi-cycle in photosynthetic green nonsulfur bacteria, two variants of 4-hydroxybutyrate pathways in Crenarchaeota called (4) hydroxypropionate-hydroxybutyrate cycle and (5) dicarboxylate-hydroxybutyrate cycle, and (6) reductive acetyl-CoA pathway in methanogenic bacteria.

[Modules complete in this genome]
Serine biosynthesis, glycerate-3P => serine (M00020)
Cysteine biosynthesis, serine => cysteine (M00021)
Citrate cycle, first carbon oxidation, oxaloacetate => 2-oxoglutarate (M00010)
Citrate cycle, second carbon oxidation, 2-oxoglutarate => oxaloacetate (M00011)
Glyoxylate cycle (M00012)
Glycolysis, core module involving three-carbon compounds (M00002)
PRPP biosynthesis, ribose-5P => PRPP (M00005)
Pentose phosphate pathway, oxidative phase, glucose-6P => ribulose-5P (M00006)
Glycolysis (Embden-Meyerhof pathway), glucose => pyruvate (M00001)
Pentose phosphate pathway, non-oxidative phase, fructose-6P => ribose-5P (M00007)
Citrate cycle (TCA cycle, Krebs cycle) (M00009)
C4-dicarboxylic acid cycle, phosphoenolpyruvate carboxykinase type (M00170)
C4-dicarboxylic acid cycle, NAD - malic enzyme type (M00171)
C4-dicarboxylic acid cycle, NADP - malic enzyme type (M00172)
CAM (Crassulacean acid metabolism), dark (M00168)
Pyruvate oxidation, pyruvate => acetyl-CoA (M00307)
CAM (Crassulacean acid metabolism), light (M00169)
